Glycerophospholipid metabolism in Ligilactobacillus salivarius
Subsystem of Lactobacillus salivarius strain CCuG47171 (Tjmoutinho/Lactobacillus), a genome-scale metabolic model of Ligilactobacillus salivarius. It holds 10 reactions and 9 genes.
The model file names no subsystems; reactions are grouped by the subsystem or pathway that their identifiers have in BiGG, VMH, KEGG or MetaCyc, so a group may be only a fragment of its pathway.

- H2O + Glycerophosphocholine => H+ + Glycerol-3-phosphate + Choline in the cytosol. sn-Glycero-3-phosphocholine glycerophosphohydrolase (EC 3.1.4.2, 3.1.4.46), encoded by 1624__SBML_DOT=SBML_DOT__peg_._796 or 1624__SBML_DOT=SBML_DOT__peg_._902.
- NADP + Glycerol-3-phosphate <=> NADPH + H+ + Glycerone-phosphate in the cytosol. sn-Glycerol-3-phosphate:NADP+ 2-oxidoreductase (EC 1.1.1.94), encoded by 1624__SBML_DOT=SBML_DOT__peg_._1512 or 1624__SBML_DOT=SBML_DOT__peg_._1512.
- NAD + Glycerol-3-phosphate <=> NADH + H+ + Glycerone-phosphate in the cytosol. sn-Glycerol-3-phosphate:NAD+ 2-oxidoreductase (EC 1.1.1.8, 1.1.1.94), encoded by 1624__SBML_DOT=SBML_DOT__peg_._1512 or 1624__SBML_DOT=SBML_DOT__peg_._1512.
- Glycerone-phosphate + Acyl-CoA <=> CoA + Acylglycerone phosphate in the cytosol. Acyl-CoA:glycerone-phosphate O-acyltransferase (EC 2.3.1.42), encoded by 1624__SBML_DOT=SBML_DOT__peg_._903 or 1624__SBML_DOT=SBML_DOT__peg_._912.
- FAD + H+ + Glycerol-3-phosphate <=> Glycerone-phosphate + FADH2 in the cytosol. sn-Glycerol-3-phosphate:(acceptor) 2-oxidoreductase (EC 1.1.5.3, 1.1.99.5), encoded by 1624__SBML_DOT=SBML_DOT__peg_._966.
- H2O + Glycerophosphoethanolamine <=> H+ + Glycerol-3-phosphate + Aminoethanol in the cytosol. sn-Glycero-3-phosphoethanolamine glycerophosphohydrolase (EC 3.1.4.2, 3.1.4.46), encoded by 1624__SBML_DOT=SBML_DOT__peg_._796 or 1624__SBML_DOT=SBML_DOT__peg_._902.
- CTP + Glycerol-3-phosphate => PPi + CDPglycerol in the cytosol. CTP:sn-glycerol-3-phosphate cytidylyltransferase (EC 2.7.7.39), no gene assigned.
- Aminoethanol <=> NH3 + Acetaldehyde in the cytosol. ethanolamine ammonia-lyase (acetaldehyde-forming) (EC 4.3.1.7), encoded by 1624__SBML_DOT=SBML_DOT__peg_._1741.
- ATP + Choline <=> ADP + H+ + Phosphocholine in the cytosol. ATP:choline phosphotransferase (EC 2.7.1.32), encoded by 1624__SBML_DOT=SBML_DOT__peg_._1917.
- CTP + Phosphoethanolamine <=> PPi + CDPethanolamine in the cytosol. CTP:ethanolamine-phosphate cytidylyltransferase (EC 2.7.7.14), encoded by 1624__SBML_DOT=SBML_DOT__peg_._1714.

Genes: 1624__SBML_DOT=SBML_DOT__peg_._1741, 1624__SBML_DOT=SBML_DOT__peg_._1512, 1624__SBML_DOT=SBML_DOT__peg_._796, 1624__SBML_DOT=SBML_DOT__peg_._902, 1624__SBML_DOT=SBML_DOT__peg_._1714, 1624__SBML_DOT=SBML_DOT__peg_._1917, 1624__SBML_DOT=SBML_DOT__peg_._903, 1624__SBML_DOT=SBML_DOT__peg_._912, 1624__SBML_DOT=SBML_DOT__peg_._966